lipid IVA biosynthesis (H. pylori) in an organism or community that the file does not name
Subsystem of Leptolyngbya_sp.O-77 (paromita98/RECONSTRUCTION-OF-GENOME-SCALE-METABOLIC-MODEL), a genome-scale metabolic model of an organism or community that the file does not name. It holds 4 reactions and 4 genes.

- UDP-N-acetylglucosamine + HMA => UDP-3-O-(beta-hydroxymyristoyl)-N-acetylglucosamine + ACP in the cytosol. (R)-3-Hydroxytetradecanoly-[acyl-carrier-protein]:UDP-N-acetyl-glucosamine 3-O-(3-hydroxytetradecanoyl)transferase (EC 2.3.1.129), encoded by NZ_AP017367_1_259306_258533.
- H2O + UDP-3-O-(beta-hydroxymyristoyl)-N-acetylglucosamine <=> Acetate + UDP-3-O-(beta-hydroxymyristoyl)-D-glucosamine in the cytosol. UDP-3-O-[(3R)-3-hydroxymyristoyl]-N-acetylglucosamine amidohydrolase (EC 3.5.1.108), encoded by NZ_AP017367_1_260820_260005.
- UDP-3-O-(beta-hydroxymyristoyl)-D-glucosamine + HMA => H+ + UDP-2,3-bis(3-hydroxytetradecanoyl)glucosamine + ACP in the cytosol. (3R)-3-hydroxymyristoyl-[acyl-carrier protein]:UDP-3-O-[(3R)-3-hydroxymyristoyl]-alpha-D-glucosamine N-acetyltransferase (EC 2.3.1.191), encoded by NZ_AP017367_1_4964681_4963635.
- UDP-2,3-bis(3-hydroxytetradecanoyl)glucosamine + Lipid X <=> UDP + Lipid A disaccharide in the cytosol. UDP-2,3-bis(3-hydroxytetradecanoyl)glucosamine:2,3-bis-(3-hydroxytetradecanoyl)-alpha-D-glucosaminyl-1-phosphate 2,3-bis(3-hydroxytetradecanoyl)-glucosaminyltransferase (EC 2.4.1.182), encoded by NZ_AP017367_1_258446_257304.

Genes: NZ_AP017367_1_260820_260005, NZ_AP017367_1_258446_257304, NZ_AP017367_1_4964681_4963635, NZ_AP017367_1_259306_258533